Pathway: Purine metabolism - Enterobacter sp. N18-03635
KEGG pathway enb00230
Organism: Enterobacter sp. N18-03635 (Prokaryotes > Bacteria > Enterobacteria > Enterobacter)
Genes are placed on KEGG's reference pathway by orthology. The organism may not use every step.
Class: Metabolism > Nucleotide metabolism

De novo purine biosynthesis, PRPP + glutamine => IMP (module M00048, complete in this genome)
Step 1: 5-Phospho-alpha-D-ribose 1-diphosphate + L-Glutamine => 5-Phosphoribosylamine. 5-Phosphoribosylamine + Diphosphate + L-Glutamate <=> L-Glutamine + 5-Phospho-alpha-D-ribose 1-diphosphate + H2O (R01072, EC 2.4.2.14). Catalysed by amidophosphoribosyltransferase: ELK40_16015.
Step 2: 5-Phosphoribosylamine => 5'-Phosphoribosylglycinamide. ATP + 5-Phosphoribosylamine + Glycine <=> ADP + Orthophosphate + 5'-Phosphoribosylglycinamide (R04144, EC 6.3.4.13). Catalysed by phosphoribosylamine---glycine ligase: purD (ELK40_01885).
Step 3: 5'-Phosphoribosylglycinamide => 5'-Phosphoribosyl-N-formylglycinamide. 10-Formyltetrahydrofolate + 5'-Phosphoribosylglycinamide <=> Tetrahydrofolate + 5'-Phosphoribosyl-N-formylglycinamide (R04325, EC 2.1.2.2). Catalysed by phosphoribosylglycinamide formyltransferase 1: ELK40_16705. Alternatively: Formate + ATP + 5'-Phosphoribosylglycinamide <=> ADP + Orthophosphate + 5'-Phosphoribosyl-N-formylglycinamide (R06974, EC 6.3.1.21). Catalysed by phosphoribosylglycinamide formyltransferase 2: ELK40_13935.
Step 4: 5'-Phosphoribosyl-N-formylglycinamide => 2-(Formamido)-N1-(5'-phosphoribosyl)acetamidine. ATP + 5'-Phosphoribosyl-N-formylglycinamide + L-Glutamine + H2O <=> ADP + Orthophosphate + 2-(Formamido)-N1-(5'-phosphoribosyl)acetamidine + L-Glutamate (R04463, EC 6.3.5.3). Catalysed by phosphoribosylformylglycinamidine synthase: ELK40_17025.
Step 5: 2-(Formamido)-N1-(5'-phosphoribosyl)acetamidine => Aminoimidazole ribotide. ATP + 2-(Formamido)-N1-(5'-phosphoribosyl)acetamidine <=> ADP + Orthophosphate + Aminoimidazole ribotide (R04208, EC 6.3.3.1). Catalysed by phosphoribosylformylglycinamidine cyclo-ligase: ELK40_16700.
Step 6: Aminoimidazole ribotide => 5-Carboxyamino-1-(5-phospho-D-ribosyl)imidazole. ATP + Aminoimidazole ribotide + HCO3- <=> ADP + Orthophosphate + 5-Carboxyamino-1-(5-phospho-D-ribosyl)imidazole (R07404, EC 6.3.4.18). Catalysed by 5-(carboxyamino)imidazole ribonucleotide synthase: ELK40_05930.
Step 7: 5-Carboxyamino-1-(5-phospho-D-ribosyl)imidazole <=> 1-(5-Phospho-D-ribosyl)-5-amino-4-imidazolecarboxylate (R07405, EC 5.4.99.18). Catalysed by 5-(carboxyamino)imidazole ribonucleotide mutase: purE (ELK40_05935).
Step 8: 1-(5-Phospho-D-ribosyl)-5-amino-4-imidazolecarboxylate <=> 1-(5'-Phosphoribosyl)-5-amino-4-(N-succinocarboxamide)-imidazole. ATP + 1-(5-Phospho-D-ribosyl)-5-amino-4-imidazolecarboxylate + L-Aspartate <=> ADP + Orthophosphate + 1-(5'-Phosphoribosyl)-5-amino-4-(N-succinocarboxamide)-imidazole (R04591, EC 6.3.2.6). Catalysed by phosphoribosylaminoimidazole-succinocarboxamide synthase: ELK40_16620.
Step 9: 1-(5'-Phosphoribosyl)-5-amino-4-(N-succinocarboxamide)-imidazole <=> 1-(5'-Phosphoribosyl)-5-amino-4-imidazolecarboxamide. 1-(5'-Phosphoribosyl)-5-amino-4-(N-succinocarboxamide)-imidazole <=> Fumarate + 1-(5'-Phosphoribosyl)-5-amino-4-imidazolecarboxamide (R04559, EC 4.3.2.2). Catalysed by adenylosuccinate lyase: ELK40_09130.
Step 10: 1-(5'-Phosphoribosyl)-5-amino-4-imidazolecarboxamide => 1-(5'-Phosphoribosyl)-5-formamido-4-imidazolecarboxamide. 10-Formyltetrahydrofolate + 1-(5'-Phosphoribosyl)-5-amino-4-imidazolecarboxamide <=> Tetrahydrofolate + 1-(5'-Phosphoribosyl)-5-formamido-4-imidazolecarboxamide (R04560, EC 2.1.2.3). Catalysed by phosphoribosylaminoimidazolecarboxamide formyltransferase / IMP cyclohydrolase: purH (ELK40_01890).
Step 11: 1-(5'-Phosphoribosyl)-5-formamido-4-imidazolecarboxamide <=> IMP. IMP + H2O <=> 1-(5'-Phosphoribosyl)-5-formamido-4-imidazolecarboxamide (R01127, EC 3.5.4.10). Catalysed by phosphoribosylaminoimidazolecarboxamide formyltransferase / IMP cyclohydrolase: purH.

Guanine ribonucleotide biosynthesis, IMP => GDP,GTP (module M00050, complete in this genome)
Step 1: IMP => Xanthosine 5'-phosphate. IMP + NAD+ + H2O <=> Xanthosine 5'-phosphate + NADH + H+ (R01130, EC 1.1.1.205). Catalysed by IMP dehydrogenase: guaB (ELK40_16810).
Step 2: Xanthosine 5'-phosphate => GMP. ATP + Xanthosine 5'-phosphate + Ammonia <=> AMP + Diphosphate + GMP (R01230, EC 6.3.5.2). Catalysed by GMP synthase (glutamine-hydrolysing): ELK40_15290, ELK40_16805. Alternatively: ATP + Xanthosine 5'-phosphate + L-Glutamine + H2O <=> AMP + Diphosphate + GMP + L-Glutamate (R01231, EC 6.3.5.2). Catalysed by GMP synthase (glutamine-hydrolysing): ELK40_15290, ELK40_16805.
Step 3: GMP <=> GDP. ATP + GMP <=> ADP + GDP (R00332, EC 2.7.4.8). Catalysed by guanylate kinase: ELK40_01145.
Step 4: GDP <=> GTP. ATP + GDP <=> ADP + GTP (R00330, EC 2.7.4.6). Catalysed by nucleoside-diphosphate kinase: ELK40_16875.

Adenine ribonucleotide biosynthesis, IMP => ADP,ATP (module M00049, complete in this genome)
Step 1: IMP => N6-(1,2-Dicarboxyethyl)-AMP. GTP + IMP + L-Aspartate <=> GDP + Orthophosphate + N6-(1,2-Dicarboxyethyl)-AMP (R01135, EC 6.3.4.4). Catalysed by adenylosuccinate synthase: ELK40_02830.
Step 2: N6-(1,2-Dicarboxyethyl)-AMP => AMP. N6-(1,2-Dicarboxyethyl)-AMP <=> Fumarate + AMP (R01083, EC 4.3.2.2). Catalysed by adenylosuccinate lyase: ELK40_09130.
Step 3: AMP <=> ADP. ATP + AMP <=> 2 ADP (R00127, EC 2.7.4.3). Catalysed by adenylate kinase: ELK40_05820.
Step 4: ADP <=> ATP. ATP + NDP <=> ADP + Nucleoside triphosphate (R00331, EC 2.7.4.6). Catalysed by nucleoside-diphosphate kinase: ELK40_16875.

Deoxyribonucleotide biosynthesis, ADP/GDP/CDP/UDP => dATP/dGTP/dCTP/dUTP (module M00053, complete in this genome)
Step 1: ADP => dADP. dADP + Thioredoxin disulfide + H2O <=> Thioredoxin + ADP (R02017, EC 1.17.4.1). Catalysed by ribonucleoside-diphosphate reductase alpha chain: ELK40_15710, nrdE (ELK40_17855); ribonucleoside-diphosphate reductase beta chain: ELK40_15715, nrdF (ELK40_17860).
Step 2: dADP <=> dATP. ATP + dADP <=> ADP + dATP (R01137, EC 2.7.4.6). Catalysed by nucleoside-diphosphate kinase: ELK40_16875.
Step 3: New starting compound: GDP => dGDP. dGDP + Thioredoxin disulfide + H2O <=> GDP + Thioredoxin (R02019, EC 1.17.4.1). Catalysed by ribonucleoside-diphosphate reductase alpha chain: ELK40_15710, nrdE; ribonucleoside-diphosphate reductase beta chain: ELK40_15715, nrdF.
Step 4: dGDP <=> dGTP. ATP + dGDP <=> ADP + dGTP (R01857, EC 2.7.4.6). Catalysed by nucleoside-diphosphate kinase: ELK40_16875.
Step 5: New starting compound: CDP => dCDP. dCDP + Thioredoxin disulfide + H2O <=> Thioredoxin + CDP (R02024, EC 1.17.4.1). Catalysed by ribonucleoside-diphosphate reductase alpha chain: ELK40_15710, nrdE; ribonucleoside-diphosphate reductase beta chain: ELK40_15715, nrdF.
Step 6: dCDP => dCTP. ATP + dCDP <=> ADP + dCTP (R02326, EC 2.7.4.6). Catalysed by nucleoside-diphosphate kinase: ELK40_16875.
Step 7: New starting compound: UDP => dUDP. dUDP + Thioredoxin disulfide + H2O <=> Thioredoxin + UDP (R02018, EC 1.17.4.1). Catalysed by ribonucleoside-diphosphate reductase alpha chain: ELK40_15710, nrdE; ribonucleoside-diphosphate reductase beta chain: ELK40_15715, nrdF.
Step 8: dUDP => dUTP. ATP + dUDP <=> ADP + dUTP (R02331, EC 2.7.4.6). Catalysed by nucleoside-diphosphate kinase: ELK40_16875.

Purine degradation, xanthine => urea (module M00546, partly present)
Step 1: Xanthine => Urate. Reaction R02103 or R02107. No gene is listed for this step.
Step 2: Urate => 5-Hydroxyisourate. Urate + NADH + H+ + Oxygen <=> 5-Hydroxyisourate + NAD+ + H2O (R09514, EC 1.14.13.113). Catalysed by FAD-dependent urate hydroxylase: hpxO (ELK40_08375).
Step 3: 5-Hydroxyisourate => 5-Hydroxy-2-oxo-4-ureido-2,5-dihydro-1H-imidazole-5-carboxylate. 5-Hydroxyisourate + H2O <=> 5-Hydroxy-2-oxo-4-ureido-2,5-dihydro-1H-imidazole-5-carboxylate (R06601, EC 3.5.2.17). Catalysed by 5-hydroxyisourate hydrolase: uraH (ELK40_08385), uraH (ELK40_01005).
Step 4: 5-Hydroxy-2-oxo-4-ureido-2,5-dihydro-1H-imidazole-5-carboxylate => (S)-Allantoin. 5-Hydroxy-2-oxo-4-ureido-2,5-dihydro-1H-imidazole-5-carboxylate <=> (S)-Allantoin + CO2 (R06604, EC 4.1.1.97). Catalysed by 2-oxo-4-hydroxy-4-carboxy-5-ureidoimidazoline decarboxylase: uraD (ELK40_08380).
Step 5: (S)-Allantoin <=> Allantoate. (S)-Allantoin + H2O <=> Allantoate (R02425, EC 3.5.2.5). Catalysed by allantoinase: puuE (ELK40_08410).
Step 6: Allantoate <=> Urea. Reaction R02422. No gene is listed for this step.

Adenine ribonucleotide degradation, AMP => Urate (module M00958, partly present)
Step 1: AMP => IMP. Reaction R00181. No gene is listed for this step.
Step 2: IMP => Inosine. IMP + H2O <=> Inosine + Orthophosphate (R01126, EC 3.1.3.5, 3.1.3.-). Catalysed by 5'-nucleotidase: ELK40_06765; 5'/3'-nucleotidase: surE (ELK40_18245); 5'-nucleotidase / UDP-sugar diphosphatase: ELK40_05845; GMP/IMP 5'-nucleotidase: ELK40_20990.
Step 3: From the substrate of step 1: AMP => Adenosine. AMP + H2O <=> Adenosine + Orthophosphate (R00183, EC 3.1.3.5). Catalysed by 5'-nucleotidase: ELK40_06765; 5'/3'-nucleotidase: surE; 5'-nucleotidase / UDP-sugar diphosphatase: ELK40_05845.
Step 4: Adenosine => Inosine. Adenosine + H2O <=> Inosine + Ammonia (R01560, EC 3.5.4.4). Catalysed by adenosine deaminase: ELK40_10040; purine-nucleoside/S-methyl-5'-thioadenosine phosphorylase / adenosine deaminase: pgeF (ELK40_17215).
Step 5: Inosine <=> Hypoxanthine. Inosine + Orthophosphate <=> Hypoxanthine + alpha-D-Ribose 1-phosphate (R01863, EC 2.4.2.1). Catalysed by purine-nucleoside phosphorylase: deoD (ELK40_03855); purine-nucleoside/S-methyl-5'-thioadenosine phosphorylase / adenosine deaminase: pgeF; purine/pyrimidine-nucleoside phosphorylase: ppnP (ELK40_05320).
Step 6: Hypoxanthine => Xanthine. Reaction R01768 or R01769. No gene is listed for this step.
Step 7: Xanthine => Urate. Reaction R02103 or R02107. No gene is listed for this step.

Guanine ribonucleotide degradation, GMP => Urate (module M00959, partly present)
Step 1: GMP => Guanosine. GMP + H2O <=> Guanosine + Orthophosphate (R01227, EC 3.1.3.5, 3.1.3.-). Catalysed by 5'-nucleotidase: ELK40_06765; 5'/3'-nucleotidase: surE; 5'-nucleotidase / UDP-sugar diphosphatase: ELK40_05845; GMP/IMP 5'-nucleotidase: ELK40_20990.
Step 2: Guanosine <=> Guanine. Guanosine + Orthophosphate <=> Guanine + alpha-D-Ribose 1-phosphate (R02147, EC 2.4.2.1). Catalysed by purine-nucleoside phosphorylase: deoD; purine-nucleoside/S-methyl-5'-thioadenosine phosphorylase / adenosine deaminase: pgeF; purine/pyrimidine-nucleoside phosphorylase: ppnP.
Step 3: Guanine => Xanthine. Guanine + H2O <=> Xanthine + Ammonia (R01676, EC 3.5.4.3). Catalysed by guanine deaminase: guaD (ELK40_08390).
Step 4: Xanthine => Urate. Reaction R02103 or R02107. No gene is listed for this step.

Further reactions
  D-Ribose 5-phosphate => 5-Phospho-alpha-D-ribose 1-diphosphate. ATP + D-Ribose 5-phosphate <=> AMP + 5-Phospho-alpha-D-ribose 1-diphosphate (R01049, EC 2.7.6.1). Catalysed by ribose-phosphate pyrophosphokinase: ELK40_13355.
  1-(5'-Phosphoribosyl)-5-amino-4-imidazolecarboxamide <=> 5-Amino-4-imidazolecarboxyamide. 1-(5'-Phosphoribosyl)-5-amino-4-imidazolecarboxamide + Diphosphate <=> 5-Amino-4-imidazolecarboxyamide + 5-Phospho-alpha-D-ribose 1-diphosphate (R04378, EC 2.4.2.7). Catalysed by adenine phosphoribosyltransferase: ELK40_05795.
  AMP => Adenine. AMP + H2O <=> Adenine + D-Ribose 5-phosphate (R00182, EC 3.2.2.4). Catalysed by AMP nucleosidase: ELK40_14705; pyrimidine/purine-5'-nucleotide nucleosidase: ELK40_18445.
  Hypoxanthine => IMP. IMP + Diphosphate <=> Hypoxanthine + 5-Phospho-alpha-D-ribose 1-diphosphate (R01132, EC 2.4.2.8). Catalysed by hypoxanthine phosphoribosyltransferase: ELK40_04490.
  Adenine <=> Deoxyadenosine. Deoxyadenosine + Orthophosphate <=> Adenine + 2-Deoxy-D-ribose 1-phosphate (R02557, EC 2.4.2.1). Catalysed by purine-nucleoside phosphorylase: deoD.
  dAMP <=> dADP. ATP + dAMP <=> ADP + dADP (R01547, EC 2.7.4.3). Catalysed by adenylate kinase: ELK40_05820.
  dAMP <=> Deoxyadenosine. dAMP + H2O <=> Deoxyadenosine + Orthophosphate (R02088, EC 3.1.3.5, 3.1.3.89). Catalysed by 5'-nucleotidase: ELK40_06765; 5'/3'-nucleotidase: surE; 5'-deoxynucleotidase: ELK40_15885; 5'-nucleotidase / UDP-sugar diphosphatase: ELK40_05845.
  Deoxyadenosine => Deoxyinosine. Deoxyadenosine + H2O <=> Deoxyinosine + Ammonia (R02556, EC 3.5.4.4). Catalysed by adenosine deaminase: ELK40_10040.
  Deoxyinosine <=> Hypoxanthine. Deoxyinosine + Orthophosphate <=> Hypoxanthine + 2-Deoxy-D-ribose 1-phosphate (R02748, EC 2.4.2.1). Catalysed by purine-nucleoside phosphorylase: deoD.
  AMP <=> Adenine. AMP + Diphosphate <=> Adenine + 5-Phospho-alpha-D-ribose 1-diphosphate (R00190, EC 2.4.2.7). Catalysed by adenine phosphoribosyltransferase: ELK40_05795.
  Inosine <=> IMP. ATP + Inosine <=> ADP + IMP (R01131, EC 2.7.1.73). Catalysed by inosine kinase: ELK40_05830.
  Adenosine <=> Adenine. Adenosine + Orthophosphate <=> Adenine + alpha-D-Ribose 1-phosphate (R01561, EC 2.4.2.1). Catalysed by purine-nucleoside phosphorylase: deoD; purine-nucleoside/S-methyl-5'-thioadenosine phosphorylase / adenosine deaminase: pgeF; purine/pyrimidine-nucleoside phosphorylase: ppnP.
  Xanthine => Xanthosine 5'-phosphate. Xanthosine 5'-phosphate + Diphosphate <=> Xanthine + 5-Phospho-alpha-D-ribose 1-diphosphate (R02142, EC 2.4.2.22, 2.4.2.8). Catalysed by hypoxanthine phosphoribosyltransferase: ELK40_04490; xanthine phosphoribosyltransferase: ELK40_05010.
  Xanthosine 5'-phosphate => Xanthosine. Xanthosine 5'-phosphate + H2O <=> Xanthosine + Orthophosphate (R02719, EC 3.1.3.5). Catalysed by 5'-nucleotidase: ELK40_06765; 5'/3'-nucleotidase: surE; 5'-nucleotidase / UDP-sugar diphosphatase: ELK40_05845.
  Xanthosine <=> Xanthine. Xanthosine + Orthophosphate <=> Xanthine + alpha-D-Ribose 1-phosphate (R02297, EC 2.4.2.1). Catalysed by purine-nucleoside phosphorylase: deoD; purine/pyrimidine-nucleoside phosphorylase: ppnP.
  (S)-Allantoin <=> (R)(-)-Allantoin (R03925, EC 5.1.99.3). Catalysed by allantoin racemase: ELK40_08405.
  Allantoate => (S)-Ureidoglycine. Allantoate + H2O <=> (S)-Ureidoglycine + Ammonia + CO2 (R02423, EC 3.5.3.9). Catalysed by allantoate deiminase: hpxK (ELK40_08465).
  Urea => HCO3- + Ammonia. Urea + 2 H2O <=> HCO3- + 2 Ammonia (R13420, EC 3.5.1.5). Catalysed by urease subunit alpha: ureC (ELK40_19515); urease subunit beta: ELK40_19510; urease subunit gamma: ELK40_19505.
  Oxalureate => Oxamate + Carbamoyl phosphate. Carbamoyl phosphate + Oxamate <=> Orthophosphate + Oxalureate (R02937, EC 2.1.3.5). Catalysed by oxamate carbamoyltransferase: ELK40_08420.
  Carbamoyl phosphate => HCO3- + Ammonia. ATP + Ammonia + HCO3- <=> ADP + Carbamoyl phosphate + H2O (R00150, EC 2.7.2.2). Catalysed by carbamate kinase: ELK40_17775, arcC (ELK40_03190).
  Oxamate => Oxalate + Ammonia. Oxamate + H2O <=> Oxalate + Ammonia (R11617, EC 3.5.1.126). Catalysed by oxamate amidohydrolase: ELK40_08430.
  (S)-Ureidoglycine => Glycine + Oxalureate. (S)-Ureidoglycine + Glyoxylate <=> Glycine + Oxalureate (R10908, EC 2.6.1.112). Catalysed by (S)-ureidoglycine---glyoxylate transaminase: ELK40_08460.
  P1,P4-Bis(5'-adenosyl)tetraphosphate => ADP. P1,P4-Bis(5'-adenosyl)tetraphosphate + H2O <=> 2 ADP (R00125, EC 3.6.1.41). Catalysed by bis(5'-nucleosyl)-tetraphosphatase (symmetrical): apaH (ELK40_04100).
  ATP => AMP. ATP + H2O <=> AMP + Diphosphate (R00087, EC 3.6.1.9). Catalysed by nucleoside triphosphate diphosphatase: ELK40_18375.
  ATP => 3',5'-Cyclic AMP. ATP <=> 3',5'-Cyclic AMP + Diphosphate (R00089, EC 4.6.1.1). Catalysed by adenylate cyclase, class 1: ELK40_21750.
  3',5'-Cyclic AMP => AMP. 3',5'-Cyclic AMP + H2O <=> AMP (R00191, EC 3.1.4.53). Catalysed by 3',5'-cyclic-AMP phosphodiesterase: ELK40_19395.
  ATP => dATP. ATP + Formate <=> dATP + CO2 + H2O (R11634, EC 1.1.98.6). Catalysed by ribonucleoside-triphosphate reductase (formate): nrdD (ELK40_03120).
  GMP => IMP. IMP + Ammonia + NADP+ <=> GMP + NADPH + H+ (R01134, EC 1.7.1.7). Catalysed by GMP reductase: ELK40_04370.
  GMP <=> Guanosine. ATP + Guanosine <=> ADP + GMP (R01228, EC 2.7.1.73). Catalysed by inosine kinase: ELK40_05830.
  Guanine => GMP. GMP + Diphosphate <=> Guanine + 5-Phospho-alpha-D-ribose 1-diphosphate (R01229, EC 2.4.2.22, 2.4.2.8). Catalysed by hypoxanthine phosphoribosyltransferase: ELK40_04490; xanthine phosphoribosyltransferase: ELK40_05010.
  dGTP => dGMP. dGTP + H2O <=> dGMP + Diphosphate (R01855, EC 3.6.1.-). Catalysed by XTP/dITP diphosphohydrolase: ELK40_19050.
  dGMP <=> Deoxyguanosine. dGMP + H2O <=> Deoxyguanosine + Orthophosphate (R01968, EC 3.1.3.5, 3.1.3.89). Catalysed by 5'-nucleotidase: ELK40_06765; 5'/3'-nucleotidase: surE; 5'-deoxynucleotidase: ELK40_15885; 5'-nucleotidase / UDP-sugar diphosphatase: ELK40_05845.
  dGMP <=> dGDP. ATP + dGMP <=> ADP + dGDP (R02090, EC 2.7.4.8). Catalysed by guanylate kinase: ELK40_01145.
  N6-Succino-2-amino-2'-deoxyadenylate => dZMP. N6-Succino-2-amino-2'-deoxyadenylate <=> dZMP + Fumarate (R12851, EC 4.3.2.2). Catalysed by adenylosuccinate lyase: ELK40_09130.
  dZMP => dZDP. dZMP + ATP <=> dZDP + ADP (R12852, EC 2.7.4.8). Catalysed by guanylate kinase: ELK40_01145.
  dZDP => dZTP. dZDP + ATP <=> dZTP + ADP (R12853, EC 2.7.4.6). Catalysed by nucleoside-diphosphate kinase: ELK40_16875.
  Deoxyguanosine <=> Guanine. Deoxyguanosine + Orthophosphate <=> Guanine + 2-Deoxy-D-ribose 1-phosphate (R01969, EC 2.4.2.1). Catalysed by purine-nucleoside phosphorylase: deoD.
  dGTP => Deoxyguanosine. dGTP + H2O <=> Deoxyguanosine + Triphosphate (R01856, EC 3.1.5.1). Catalysed by dGTPase: ELK40_04625.
  GTP => GMP. GTP + H2O <=> GMP + Diphosphate (R00426, EC 3.6.1.9). Catalysed by nucleoside triphosphate diphosphatase: ELK40_18375.
  GTP => Guanosine 3'-diphosphate 5'-triphosphate. ATP + GTP <=> AMP + Guanosine 3'-diphosphate 5'-triphosphate (R00429, EC 2.7.6.5). Catalysed by GTP pyrophosphokinase: ELK40_18380; GTP diphosphokinase / guanosine-3',5'-bis(diphosphate) 3'-diphosphatase: ELK40_01135.
  Guanosine 3'-diphosphate 5'-triphosphate <=> Guanosine 3',5'-bis(diphosphate). Guanosine 3'-diphosphate 5'-triphosphate + H2O <=> Guanosine 3',5'-bis(diphosphate) + Orthophosphate (R03409, EC 3.6.1.11, 3.6.1.40). Catalysed by exopolyphosphatase / guanosine-5'-triphosphate,3'-diphosphate pyrophosphatase: ppx (ELK40_16715), ELK40_21875.
  Guanosine 3',5'-bis(diphosphate) <=> GDP. Guanosine 3',5'-bis(diphosphate) + H2O <=> GDP + Diphosphate (R00336, EC 3.1.7.2). Catalysed by GTP diphosphokinase / guanosine-3',5'-bis(diphosphate) 3'-diphosphatase: ELK40_01135.
  GTP => 3',5'-Cyclic GMP. GTP <=> 3',5'-Cyclic GMP + Diphosphate (R00434, EC 4.6.1.1). Catalysed by adenylate cyclase, class 1: ELK40_21750.
  GTP => dGTP. GTP + Formate <=> dGTP + CO2 + H2O (R11633, EC 1.1.98.6). Catalysed by ribonucleoside-triphosphate reductase (formate): nrdD.
  ITP => IDP. ITP + H2O <=> IDP + Orthophosphate (R00719, EC 3.6.1.73). Catalysed by inosine/xanthosine triphosphatase: ELK40_03910.
  IDP <=> ITP. ATP + IDP <=> ADP + ITP (R00722, EC 2.7.4.6). Catalysed by nucleoside-diphosphate kinase: ELK40_16875.
  ITP => IMP. ITP + H2O <=> IMP + Diphosphate (R00720, EC 3.6.1.66). Catalysed by XTP/dITP diphosphohydrolase: ELK40_19050; nucleoside triphosphate diphosphatase: ELK40_18375.
  ADP-ribose => D-Ribose 5-phosphate. ADP-ribose + H2O <=> AMP + D-Ribose 5-phosphate (R01054, EC 3.6.1.13, 3.6.1.-). Catalysed by ADP-ribose diphosphatase: ELK40_19405; ADP compounds hydrolase: nudE (ELK40_20975).
  alpha-D-Ribose 1-phosphate <=> D-Ribose 5-phosphate (R01057, EC 5.4.2.2, 5.4.2.7). Catalysed by phosphoglucomutase: ELK40_06830; phosphopentomutase: deoB (ELK40_03850).
  XTP => Xanthosine 5'-phosphate. XTP + H2O <=> Xanthosine 5'-phosphate + Diphosphate (R02720, EC 3.6.1.66). Catalysed by XTP/dITP diphosphohydrolase: ELK40_19050.
  dIDP <=> dITP. ATP + dIDP <=> ADP + dITP (R03530, EC 2.7.4.6). Catalysed by nucleoside-diphosphate kinase: ELK40_16875.
  dITP => 2'-Deoxyinosine 5'-phosphate. dITP + H2O <=> 2'-Deoxyinosine 5'-phosphate + Diphosphate (R03531, EC 3.6.1.66). Catalysed by XTP/dITP diphosphohydrolase: ELK40_19050.
  2',3'-Cyclic AMP => 3'-AMP. 2',3'-Cyclic AMP + H2O <=> 3'-AMP (R03537, EC 3.1.4.16). Catalysed by 2',3'-cyclic-nucleotide 2'-phosphodiesterase / 3'-nucleotidase: ELK40_02960.
  3'-AMP => Adenosine. 3'-AMP + H2O <=> Adenosine + Orthophosphate (R01562, EC 3.1.3.6). Catalysed by 2',3'-cyclic-nucleotide 2'-phosphodiesterase / 3'-nucleotidase: ELK40_02960; 5'/3'-nucleotidase: surE.
  2',3'-Cyclic GMP => Guanosine 3'-phosphate. 2',3'-Cyclic GMP + H2O <=> Guanosine 3'-phosphate (R05135, EC 3.1.4.16). Catalysed by 2',3'-cyclic-nucleotide 2'-phosphodiesterase / 3'-nucleotidase: ELK40_02960.
  Guanosine 3'-phosphate => Guanosine. Guanosine 3'-phosphate + H2O <=> Guanosine + Orthophosphate (R02148, EC 3.1.3.6). Catalysed by 2',3'-cyclic-nucleotide 2'-phosphodiesterase / 3'-nucleotidase: ELK40_02960; 5'/3'-nucleotidase: surE.
  Sulfate => Adenylyl sulfate. ATP + Sulfate <=> Diphosphate + Adenylyl sulfate (R00529, EC 2.7.7.4). Catalysed by sulfate adenylyltransferase subunit 1: cysN (ELK40_18285); sulfate adenylyltransferase subunit 2: cysD (ELK40_18290).
  Adenylyl sulfate => 3'-Phosphoadenylyl sulfate. ATP + Adenylyl sulfate <=> ADP + 3'-Phosphoadenylyl sulfate (R00509, EC 2.7.1.25). Catalysed by adenylylsulfate kinase: cysC (ELK40_18280).

Compounds on the reference map, across all species
ATP; ADP; CO2; Ammonia; AMP; GDP; Glycine; DNA; GTP; RNA; Glyoxylate; 3'-Phosphoadenylyl sulfate; Adenosine 3',5'-bisphosphate; Sulfate; L-Glutamine; ITP; Urea; IDP; D-Ribose 5-phosphate; 5-Phospho-alpha-D-ribose 1-diphosphate; IMP; dATP; GMP; Adenine; Carbamoyl phosphate; dADP; Oxalate; Adenosine; Adenylyl sulfate; Guanine; Hypoxanthine; dGTP; HCO3-; Inosine; ADP-ribose; Deoxyguanosine; dAMP; dGDP; dGMP; Urate; Xanthine; Guanosine; Allantoate; Deoxyadenosine; 3',5'-Cyclic AMP; (S)-Ureidoglycolate; alpha-D-Ribose 1-phosphate; Xanthosine 5'-phosphate; XTP; Oxalureate; 3',5'-Cyclic GMP; Guanosine 3',5'-bis(diphosphate); P1,P4-Bis(5'-adenosyl)tetraphosphate; P1,P4-Bis(5'-guanosyl) tetraphosphate; dIDP; dITP; 3'-AMP; Oxamate; Xanthosine; (S)-Ureidoglycine; (R)(-)-Allantoin; (S)-Allantoin; 2',3'-Cyclic AMP; N-Formiminoglycine; 5-Phosphoribosylamine; Aminoimidazole ribotide; Adenosine tetraphosphate; Inosine 5'-tetraphosphate; N6-(1,2-Dicarboxyethyl)-AMP; 5'-Phosphoribosylglycinamide; 5-Amino-4-imidazolecarboxyamide; 5'-Phosphoribosyl-N-formylglycinamide; P1,P4-Bis(5'-xanthosyl) tetraphosphate; Guanosine 3'-diphosphate 5'-triphosphate; 2-(Formamido)-N1-(5'-phosphoribosyl)acetamidine; 1-(5'-Phosphoribosyl)-5-amino-4-imidazolecarboxamide; 1-(5'-Phosphoribosyl)-5-formamido-4-imidazolecarboxamide; 1-(5-Phospho-D-ribosyl)-5-amino-4-imidazolecarboxylate; 1-(5'-Phosphoribosyl)-5-amino-4-(N-succinocarboxamide)-imidazole; 5-Aminoimidazole; Deoxyinosine; Urate-3-ribonucleoside; 5-Ureido-4-imidazole carboxylate; 5-Amino-4-imidazole carboxylate; Acetyl adenylate; Guanosine 3'-phosphate; 2',3'-Cyclic GMP; Imidazolone; 2'-Deoxyinosine 5'-phosphate; P1,P3-Bis(5'-adenosyl) triphosphate; 5'-Benzoylphosphoadenosine; 5'-Butyrylphosphoinosine; 5-Hydroxyisourate; 5-Hydroxy-2-oxo-4-ureido-2,5-dihydro-1H-imidazole-5-carboxylate; 5-Carboxyamino-1-(5-phospho-D-ribosyl)imidazole; N6-Succino-2-amino-2'-deoxyadenylate; dZMP; dZDP; dZTP; 8-Hydroxyadenine; 2,8-Dihydroxyadenine

Modules complete in this genome
  De novo purine biosynthesis, PRPP + glutamine => IMP (M00048)
  Adenine ribonucleotide biosynthesis, IMP => ADP,ATP (M00049)
  Guanine ribonucleotide biosynthesis, IMP => GDP,GTP (M00050)
  Deoxyribonucleotide biosynthesis, ADP/GDP/CDP/UDP => dATP/dGTP/dCTP/dUTP (M00053)
  PRPP biosynthesis, ribose-5P => PRPP (M00005)

Related pathways
  Pentose phosphate pathway; Arginine biosynthesis; Alanine, aspartate and glutamate metabolism; Glycine, serine and threonine metabolism; Histidine metabolism; Glyoxylate and dicarboxylate metabolism; Thiamine metabolism; Riboflavin metabolism; Folate biosynthesis
